Aromatic Compounds Degradation, B Ketoadipate pathway in an organism or community that the file does not name
Subsystem of SRR9222152.asm1 (Gibbons-Lab/2021_microbiome_course_data), a genome-scale metabolic model of an organism or community that the file does not name. It holds 6 reactions and 1 gene.
The model file names no subsystems; reactions are grouped by the subsystem or pathway that their identifiers have in BiGG, VMH, KEGG or MetaCyc, so a group may be only a fragment of its pathway.

reaction | equation | compartment | EC | gene rule | PMID
DHSKDH: Dehydroshikimate dehydratase | 3-Dehydroshikimate → 3,4-Dihydroxybenzoate + H2O | cytosol | 4.2.1.118 | k141_1728_112 | -
PCADYOX: Protocatechuate 3 4 dioxygenase | 3,4-Dihydroxybenzoate + O2 → Cis,cis-Butadiene-1,2,4-tricarboxylate + 2 H+ | cytosol | 1.13.11.3 | - | -
MUCCY_kt: 3 carboxy cis cis muconate cycloisomerase | Cis,cis-Butadiene-1,2,4-tricarboxylate + H+ → 4-Carboxymuconolactone | cytosol | 5.5.1.2 | - | -
4CMLCL_kt: 4-CARBOXYMUCONOLACTONE-DECARBOXYLASE-RXN | 4-Carboxymuconolactone + H+ → 5-Oxo-4,5-dihydrofuran-2-acetate + CO2 | cytosol | 4.1.1.44 | - | -
OXOAEL: 3-oxoadipate enol-lactone hydrolase | 5-Oxo-4,5-dihydrofuran-2-acetate + H2O → 3-Oxoadipate + H+ | cytosol | 3.1.1.24 | - | -
3OADPCOAT: 3-oxoadipate CoA-transferase | 3-Oxoadipate + Succinyl-CoA → 3-Oxoadipyl-CoA + Succinate | cytosol | 2.8.3.6 | - | -